Glycerolipid metabolism - Sphingobium fuliginis ATCC 27551
KEGG pathway sufl00561
Organism: Sphingobium fuliginis ATCC 27551 (Prokaryotes > Bacteria > Alphaproteobacteria > Sphingobium)
The steps and any description are KEGG's general ones. This genome's genes are matched to them by orthology.
Only part of this genome's gene assignments is listed here.
Class: Metabolism > Lipid metabolism

## Reactions
Acyl phosphate + sn-Glycerol 3-phosphate => 1-Acyl-sn-glycerol 3-phosphate. Acyl phosphate + sn-Glycerol 3-phosphate <=> 1-Acyl-sn-glycerol 3-phosphate + Orthophosphate (R12241, EC 2.3.1.275). Catalysed by acyl phosphate:glycerol-3-phosphate acyltransferase: plsY (FIL70_07835).
D-Glyceraldehyde <=> D-Glycerate. D-Glyceraldehyde + NAD+ + H2O <=> D-Glycerate + NADH + H+ (R01752, EC 1.2.1.3). Catalysed by aldehyde dehydrogenase (NAD+): FIL70_06385.
Glycerol <=> D-Glyceraldehyde. Glycerol + NADP+ <=> D-Glyceraldehyde + NADPH + H+ (R01041, EC 1.1.1.2). Catalysed by alcohol dehydrogenase (NADP+): FIL70_03265.
Acyl-[acyl-carrier protein] => Acyl phosphate. Acyl-[acyl-carrier protein] + Orthophosphate <=> Acyl phosphate + Acyl-carrier protein (R12240, EC 2.3.1.274). Catalysed by phosphate acyltransferase: plsX (FIL70_17425).
